Glucosinolate biosynthesis in Dysgonomonas mossii DSM 22836
Subsystem of 742767.3 (emmamglass/ProbioticsAndWomensHealth), a genome-scale metabolic model of Dysgonomonas mossii DSM 22836. It holds 6 reactions and 1 gene.
The model file names no subsystems; reactions are grouped by the subsystem or pathway that their identifiers have in BiGG, VMH, KEGG or MetaCyc, so a group may be only a fragment of its pathway.
The model names genes by KEGG entries, such as ppn:Palpr_0053. These are probably homologs, not this organism's own genes.

1. 2-(2'-methylthio)ethylmalate hydroxymutase (rxn13975_c), EC 5.4.4.-
   2-(2'-Methylthio)ethylmalate <=> 3-(2'-Methylthio)ethylmalate  (cytosol)
   Genes: ppn:Palpr_0053

2. 2-(3'-methylthio)heptylmalate hydroxymutase (rxn14156_c), EC 5.4.4.-
   2-(7'-Methylthio)heptylmalate <=> 3-(7'-Methylthio)heptylmalate  (cytosol)
   Genes: ppn:Palpr_0053

3. 2-(3'-methylthio)butylmalate hydroxymutase (rxn14059_c), EC 5.4.4.-
   2-(4'-Methylthio)butylmalate <=> 3-(4'-Methylthio)butylmalate  (cytosol)
   Genes: ppn:Palpr_0053

4. 2-(3'-methylthio)pentylmalate hydroxymutase (rxn14278_c), EC 5.4.4.-
   2-(5'-Methylthio)pentylmalate <=> 3-(5'-Methylthio)pentylmalate  (cytosol)
   Genes: ppn:Palpr_0053

5. 2-(3'-methylthio)hexylmalate hydroxymutase (rxn13995_c), EC 5.4.4.-
   2-(6'-Methylthio)hexylmalate <=> 3-(6'-Methylthio)hexylmalate  (cytosol)
   Genes: ppn:Palpr_0053

6. 2-(3'-methylthio)propylmalate hydroxymutase (rxn14248_c), EC 5.4.4.-
   2-(3'-Methylthio)propylmalate <=> 3-(3'-Methylthio)propylmalate  (cytosol)
   Genes: ppn:Palpr_0053